1316413.3 (emmamglass/PATHGENN): Transport
Organism: Streptococcus salivarius
34 reactions.
The model file names no subsystems; reactions are grouped by the subsystem or pathway that their identifiers have in BiGG, VMH, KEGG or MetaCyc, so a group may be only a fragment of its pathway.

1. L-tyrosine transport via diffusion (extracellular to periplasm) (rxn09339_c)
   L-Tyrosine [extracellular] => L-Tyrosine [cytosol]

2. L-cysteine transport via diffusion (extracellular to periplasm) (rxn08284_c)
   L-Cysteine [extracellular] => L-Cysteine [cytosol]

3. tryptophan uptake (rxn05222_c)
   L-Tryptophan [extracellular] => L-Tryptophan [cytosol]

4. L-lysine transport via diffusion (extracellular to periplasm) (rxn08856_c)
   L-Lysine [extracellular] => L-Lysine [cytosol]

5. L-Isoleucine Transport In Via Sodium Symport (rxn05241_c)
   L-Isoleucine [extracellular] + Na+ [extracellular] => Na+ [cytosol] + L-Isoleucine [cytosol]

6. L-leucine transport via diffusion (extracellular to periplasm) (rxn08786_c)
   L-Leucine [extracellular] => L-Leucine [cytosol]

7. cobalt (Co+2) transport via diffusion (extracellular to periplasm) (rxn08241_c)
   Co2+ [extracellular] => Co2+ [cytosol]

8. Pyridoxine active transporter (COG3601_c)
   Pyridoxol [extracellular] + H2O [cytosol] + ATP [cytosol] => ADP [cytosol] + Phosphate [cytosol] + H+ [cytosol] + Pyridoxol [cytosol]

9. Potassium uptake (rxn05206_c), EC 1.A.1.-.-
   K+ [extracellular] => K+ [cytosol]

10. Riboflavin permease (rxn05224_c)
   Riboflavin [extracellular] => Riboflavin [cytosol]

11. L-arginine transport via diffusion (extracellular to periplasm) (rxn08155_c)
   L-Arginine [extracellular] => L-Arginine [cytosol]

12. chloride (Cl-1) transport via diffusion (extracellular to periplasm) (rxn08234_c)
   Cl- [extracellular] => Cl- [cytosol]

13. Nicotinamide Transport (rxn10867_c)
   Nicotinamide [extracellular] => Nicotinamide [cytosol]

14. Folate Transport (Plasma Membrane) (rxn29888_c)
   Folate [extracellular] => Folate [cytosol]

15. phosphate transport via diffusion (extracellular to periplasm) (rxn09121_c)
   Phosphate [extracellular] => Phosphate [cytosol]

16. Trans-Rxnavi-26433.Ce.Brachyexp.2-Deoxyribose_2-Deoxyribose (rxn29369_c)
   Thyminose [extracellular] => Thyminose [cytosol]

17. L-isoleucine transport via diffusion (extracellular to periplasm) (rxn08747_c)
   L-Isoleucine [extracellular] => L-Isoleucine [cytosol]

18. magnesium transport in/out via permease (no H+) (rxn05616_c), EC 1.A.35.-.-
   Mg [extracellular] => Mg [cytosol]

19. - (rxn32502_c)
   L-Glutamate [extracellular] + L-Proline [extracellular] => L-Glutamate [cytosol] + L-Proline [cytosol]

20. L-histidine transport via diffusion (extracellular to periplasm) (rxn08721_c)
   L-Histidine [extracellular] => L-Histidine [cytosol]

21. Hypoxanthine transport (periplasm) (rxn08738_c)
   HYXN [extracellular] => HYXN [cytosol]

22. cytosine transport via diffusion (extracellular to periplasm) (rxn08267_c)
   Cytosine [extracellular] => Cytosine [cytosol]

23. L-methionine transport via diffusion (extracellular to periplasm) (rxn08920_c)
   L-Methionine [extracellular] => L-Methionine [cytosol]

24. Trans-Rxnbwi-115362.Ce.Maizeexp.Val_Val (rxn05245_c)
   L-Valine [extracellular] => L-Valine [cytosol]

25. TRANS-RXN0-240.cp (rxn29122_c)
   BIOT [extracellular] => BIOT [cytosol]

26. calcium (Ca+2) transport via diffusion (extracellular to periplasm) (rxn08186_c)
   Ca2+ [extracellular] => Ca2+ [cytosol]

27. manganese transport in via permease (no H+) (rxn08947_c)
   Mn2+ [extracellular] => Mn2+ [cytosol]

28. glucose transport via diffusion (extracellular to periplasm) (rxn08617_c)
   D-Glucose [extracellular] => D-Glucose [cytosol]

29. L-glutamine transport via diffusion (extracellular to periplasm) (rxn08625_c)
   L-Glutamine [extracellular] => L-Glutamine [cytosol]

30. Trans-Rxnbwi-115362.Ce.Maizeexp.Asn_Asn (rxn05220_c)
   L-Asparagine [extracellular] => L-Asparagine [cytosol]

31. L-threonine transport via diffusion (extracellular to periplasm) (rxn09307_c)
   L-Threonine [extracellular] => L-Threonine [cytosol]

32. Trans-Rxnbwi-115362.Ce.Maizeexp.Gly_Gly (rxn05218_c)
   Glycine [extracellular] => Glycine [cytosol]

33. L-phenylalanine transport via diffusion (extracellular to periplasm) (rxn09118_c)
   L-Phenylalanine [extracellular] => L-Phenylalanine [cytosol]

34. L-serine transport via diffusion (extracellular to periplasm) (rxn09248_c)
   L-Serine [extracellular] => L-Serine [cytosol]